One subsystem of EMBL GEMs Blautia hydrogenotrophica DSM 10507, a genome-scale metabolic model of Blautia hydrogenotrophica DSM 10507: 91 reactions and 9 genes.
The model file names no subsystems; reactions are grouped by the subsystem or pathway that their identifiers have in BiGG, VMH, KEGG or MetaCyc, so a group may be only a fragment of its pathway.

- 2-Acyl-sn-glycero-3-phosphoethanolamine (n-C14:1) + ATP + Tetradecenoate (n-C14:1) -> AMP + Phosphatidylethanolamine (ditetradec-7-enoyl, n-C14:1) + Diphosphate in the cytosol. 2-acyl-glycerophospho-ethanolamine acyltransferase (n-C14:1), no gene assigned.
- 2-Acyl-sn-glycero-3-phosphoethanolamine (n-C16:0) + ATP + Hexadecanoate (n-C16:0) -> AMP + Phosphatidylethanolamine (dihexadecanoyl, n-C16:0) + Diphosphate in the cytosol. 2-acyl-glycerophospho-ethanolamine acyltransferase (n-C16:0) (EC 2.3.1.40), no gene assigned.
- 2-Acyl-sn-glycero-3-phosphoethanolamine (n-C18:0) + ATP + Octadecanoate (n-C18:0) -> AMP + Phosphatidylethanolamine (dioctadecanoyl, n-C18:0) + Diphosphate in the cytosol. 2-acyl-glycerophospho-ethanolamine acyltransferase (n-C18:0) (EC 2.3.1.40), no gene assigned.
- 2-Acyl-sn-glycero-3-phosphoglycerol (n-C16:0) + ATP + Hexadecanoate (n-C16:0) -> AMP + Phosphatidylglycerol (dihexadecanoyl, n-C16:0) + Diphosphate in the cytosol. 2-acyl-glycerophospho-glycerol acyltransferase (n-C16:0), no gene assigned.
- 1,2-Diacyl-sn-glycerol (didodecanoyl, n-C12:0) + ATP -> ADP + H+ + 1,2-didodecanoyl-sn-glycerol 3-phosphate in the cytosol. Diacylglycerol kinase (n-C12:0), encoded by BLHYD_RS05820.
- CTP + H+ + 1,2-didodecanoyl-sn-glycerol 3-phosphate -> CDP-1,2-didodecanoylglycerol + Diphosphate in the cytosol. CDP-diacylglycerol synthetase (n-C12:0) (EC 2.7.7.41), encoded by BLHYD_RS06750 or BLHYD_RS11695.
- CDP-1,2-didodecanoylglycerol + Glycerol 3-phosphate -> CMP + H+ + Phosphatidylglycerophosphate (didodecanoyl, n-C12:0) in the cytosol. Phosphatidylglycerol synthase (n-C12:0) (EC 2.7.8.5), encoded by pgsA.
- H2O + Phosphatidylglycerophosphate (didodecanoyl, n-C12:0) -> Phosphatidylglycerol (didodecanoyl, n-C12:0) + Phosphate in the cytosol. Phosphatidylglycerol phosphate phosphatase (n-C14:0) (EC 3.1.3.27), no gene assigned.
- 1,2-Diacyl-sn-glycerol (ditetradecanoyl, n-C14:0) + ATP -> ADP + H+ + 1,2-ditetradecanoyl-sn-glycerol 3-phosphate in the cytosol. Diacylglycerol kinase (n-C14:0), encoded by BLHYD_RS05820.
- CTP + H+ + 1,2-ditetradecanoyl-sn-glycerol 3-phosphate -> CDP-1,2-ditetradecanoylglycerol + Diphosphate in the cytosol. CDP-diacylglycerol synthetase (n-C14:0) (EC 2.7.7.41), encoded by BLHYD_RS06750 or BLHYD_RS11695.
- CDP-1,2-ditetradecanoylglycerol + Glycerol 3-phosphate -> CMP + H+ + Phosphatidylglycerophosphate (ditetradecanoyl, n-C14:0) in the cytosol. Phosphatidylglycerol synthase (n-C14:0), encoded by pgsA.
- H2O + Phosphatidylglycerophosphate (ditetradecanoyl, n-C14:0) -> Phosphatidylglycerol (ditetradecanoyl, n-C14:0) + Phosphate in the cytosol. Phosphatidylglycerol phosphate phosphatase (n-C14:0), no gene assigned.
- 1,2-Diacyl-sn-glycerol (ditetradec-7-enoyl, n-C14:1) + ATP -> ADP + H+ + 1,2-ditetradec-7-enoyl-sn-glycerol 3-phosphate in the cytosol. Diacylglycerol kinase (n-C14:1), encoded by BLHYD_RS05820.
- CTP + H+ + 1,2-ditetradec-7-enoyl-sn-glycerol 3-phosphate -> CDP-1,2-ditetradec-7-enoylglycerol + Diphosphate in the cytosol. CDP-diacylglycerol synthetase (n-C14:1) (EC 2.7.7.41), encoded by BLHYD_RS11695.
- CDP-1,2-ditetradec-7-enoylglycerol + Glycerol 3-phosphate -> CMP + H+ + Phosphatidylglycerophosphate (ditetradec-7-enoyl, n-C14:1) in the cytosol. Phosphatidylglycerol synthase (n-C14:1), no gene assigned.
- H2O + Phosphatidylglycerophosphate (ditetradec-7-enoyl, n-C14:1) -> Phosphatidylglycerol (ditetradec-7-enoyl, n-C14:1) + Phosphate in the cytosol. Phosphatidylglycerol phosphate phosphatase (n-C14:1), no gene assigned.
- 1,2-Diacyl-sn-glycerol (dihexadecanoyl, n-C16:0) + ATP -> ADP + H+ + 1,2-dihexadecanoyl-sn-glycerol 3-phosphate in the cytosol. Diacylglycerol kinase (n-C16:0) (EC 2.7.1.107), encoded by BLHYD_RS05820.
- CTP + H+ + 1,2-dihexadecanoyl-sn-glycerol 3-phosphate -> CDP-1,2-dihexadecanoylglycerol + Diphosphate in the cytosol. CDP-diacylglycerol synthetase (n-C16:0) (EC 2.7.7.41), encoded by BLHYD_RS06750 or BLHYD_RS11695.
- CDP-1,2-dihexadecanoylglycerol + Glycerol 3-phosphate -> CMP + H+ + Phosphatidylglycerophosphate (dihexadecanoyl, n-C16:0) in the cytosol. Phosphatidylglycerol synthase (n-C16:0) (EC 2.7.8.5), encoded by pgsA.
- 1,2-Diacyl-sn-glycerol (dihexadec-9-enoyl, n-C16:1) + ATP -> ADP + H+ + 1,2-dihexadec-9-enoyl-sn-glycerol 3-phosphate in the cytosol. Diacylglycerol kinase (n-C16:1), encoded by BLHYD_RS05820.
- CTP + H+ + 1,2-dihexadec-9-enoyl-sn-glycerol 3-phosphate -> CDP-1,2-dihexadec-9-enoylglycerol + Diphosphate in the cytosol. CDP-diacylglycerol synthetase (n-C16:1) (EC 2.7.7.41), encoded by BLHYD_RS06750 or BLHYD_RS11695.
- CDP-1,2-dihexadec-9-enoylglycerol + Glycerol 3-phosphate -> CMP + H+ + Phosphatidylglycerophosphate (dihexadec-9-enoyl, n-C16:1) in the cytosol. Phosphatidylglycerol synthase (n-C16:1) (EC 2.7.8.5), encoded by pgsA.
- H2O + Phosphatidylglycerophosphate (dihexadec-9-enoyl, n-C16:1) -> Phosphatidylglycerol (dihexadec-9-enoyl, n-C16:1) + Phosphate in the cytosol. Phosphatidylglycerol phosphate phosphatase (n-C16:1) (EC 3.1.3.27), no gene assigned.
- 1,2-Diacyl-sn-glycerol (dioctadecanoyl, n-C18:0) + ATP -> ADP + H+ + 1,2-dioctadecanoyl-sn-glycerol 3-phosphate in the cytosol. Diacylglycerol kinase (n-C18:0), encoded by BLHYD_RS05820.
- CTP + H+ + 1,2-dioctadecanoyl-sn-glycerol 3-phosphate -> CDP-1,2-dioctadecanoylglycerol + Diphosphate in the cytosol. CDP-diacylglycerol synthetase (n-C18:0) (EC 2.7.7.41), encoded by BLHYD_RS06750 or BLHYD_RS11695.
- CDP-1,2-dioctadecanoylglycerol + Glycerol 3-phosphate -> CMP + H+ + Phosphatidylglycerophosphate (dioctadecanoyl, n-C18:0) in the cytosol. Phosphatidylglycerol synthase (n-C18:0) (EC 2.7.8.5), encoded by pgsA.
- H2O + Phosphatidylglycerophosphate (dioctadecanoyl, n-C18:0) -> Phosphatidylglycerol (dioctadecanoyl, n-C18:0) + Phosphate in the cytosol. Phosphatidylglycerol phosphate phosphatase (n-C18:0) (EC 3.1.3.27), no gene assigned.
- 2-dodecanoyl-sn-glycerol 3-phosphate + H2O -> Dodecanoate (n-C12:0) + Glycerol 3-phosphate + 2 H+ in the cytosol. Lysophospholipase L2 (2-acylglycerophosphotidate, n-C12:0) (EC 3.1.1.5), no gene assigned.
- 2-Acyl-sn-glycero-3-phosphoethanolamine (n-C12:0) + ATP + Dodecanoate (n-C12:0) -> AMP + Phosphatidylethanolamine (didodecanoyl, n-C12:0) + Diphosphate in the cytosol. 2-acyl-glycerophospho-ethanolamine acyltransferase (n-C12:0), no gene assigned.
- Dodecanoyl-ACP (n-C12:0ACP) + Glycerol 3-phosphate -> 1-dodecanoyl-sn-glycerol 3-phosphate + Acyl carrier protein in the cytosol. Glycerol-3-phosphate acyltransferase (C12:0) (EC 2.3.1.15), encoded by plsX.
- 1-dodecanoyl-sn-glycerol 3-phosphate + Dodecanoyl-ACP (n-C12:0ACP) -> Acyl carrier protein + 1,2-didodecanoyl-sn-glycerol 3-phosphate in the cytosol. 1-tetradecanoyl-sn-glycerol 3-phosphate O-acyltransferase (n-C12:0) (EC 2.3.1.51), encoded by BLHYD_RS16895.
- Glycerol 3-phosphate + Myristoyl-ACP (n-C14:0ACP) -> 1-tetradecanoyl-sn-glycerol 3-phosphate + Acyl carrier protein in the cytosol. Glycerol-3-phosphate acyltransferase (C14:0) (EC 2.3.1.15), encoded by plsX.
- 1-tetradecanoyl-sn-glycerol 3-phosphate + Myristoyl-ACP (n-C14:0ACP) -> Acyl carrier protein + 1,2-ditetradecanoyl-sn-glycerol 3-phosphate in the cytosol. 1-tetradecanoyl-sn-glycerol 3-phosphate O-acyltransferase (n-C14:0) (EC 2.3.1.51), encoded by BLHYD_RS16895.
- Glycerol 3-phosphate + Palmitoyl-ACP (n-C16:0ACP) -> 1-hexadecanoyl-sn-glycerol 3-phosphate + Acyl carrier protein in the cytosol. Glycerol-3-phosphate acyltransferase (C16:0) (EC 2.3.1.15), encoded by plsX.
- 1-hexadecanoyl-sn-glycerol 3-phosphate + Palmitoyl-ACP (n-C16:0ACP) -> Acyl carrier protein + 1,2-dihexadecanoyl-sn-glycerol 3-phosphate in the cytosol. 1-hexadecanoyl-sn-glycerol 3-phosphate O-acyltransferase (n-C16:0) (EC 2.3.1.51), encoded by BLHYD_RS16895.
- Glycerol 3-phosphate + Cis-hexadec-9-enoyl-[acyl-carrier protein] (n-C16:1) -> 1-hexadec-9-enoyl-sn-glycerol 3-phosphate + Acyl carrier protein in the cytosol. Glycerol-3-phosphate acyltransferase (C16:1) (EC 2.3.1.15), encoded by plsX.
- 1-hexadec-9-enoyl-sn-glycerol 3-phosphate + Cis-hexadec-9-enoyl-[acyl-carrier protein] (n-C16:1) -> Acyl carrier protein + 1,2-dihexadec-9-enoyl-sn-glycerol 3-phosphate in the cytosol. 1-hexadec-7-enoyl-sn-glycerol 3-phosphate O-acyltransferase (n-C16:1) (EC 2.3.1.51), encoded by BLHYD_RS16895.
- Glycerol 3-phosphate + Octadecanoyl-ACP (n-C18:0ACP) -> 1-octadecanoyl-sn-glycerol 3-phosphate + Acyl carrier protein in the cytosol. Glycerol-3-phosphate acyltransferase (C18:0) (EC 2.3.1.15), encoded by plsX.
- 1-octadecanoyl-sn-glycerol 3-phosphate + Octadecanoyl-ACP (n-C18:0ACP) -> Acyl carrier protein + 1,2-dioctadecanoyl-sn-glycerol 3-phosphate in the cytosol. 1-octadecanoyl-sn-glycerol 3-phosphate O-acyltransferase (n-C18:0) (EC 2.3.1.51), encoded by BLHYD_RS16895.
- Glycerol 3-phosphate + Cis-octadec-11-enoyl-[acyl-carrier protein] (n-C18:1) -> 1-octadec-11-enoyl-sn-glycerol 3-phosphate + Acyl carrier protein in the cytosol. Glycerol-3-phosphate acyltransferase (C18:1) (EC 2.3.1.15), encoded by plsX.
- 1-octadec-11-enoyl-sn-glycerol 3-phosphate + Cis-octadec-11-enoyl-[acyl-carrier protein] (n-C18:1) -> Acyl carrier protein + 1,2-dioctadec-11-enoyl-sn-glycerol 3-phosphate in the cytosol. 1-octadec-7-enoyl-sn-glycerol 3-phosphate O-acyltransferase (n-C18:1) (EC 2.3.1.51), encoded by BLHYD_RS16895.
- CTP + H+ + 1,2-dioctadec-11-enoyl-sn-glycerol 3-phosphate -> CDP-1,2-dioctadec-11-enoylglycerol + Diphosphate in the cytosol. CDP-diacylglycerol synthetase (n-C18:1) (EC 2.7.7.41), encoded by BLHYD_RS06750 or BLHYD_RS11695.
- CDP-1,2-dioctadec-11-enoylglycerol + Glycerol 3-phosphate -> CMP + H+ + Phosphatidylglycerophosphate (dioctadec-11-enoyl, n-C18:1) in the cytosol. Phosphatidylglycerol synthase (n-C18:1) (EC 2.7.8.5), encoded by pgsA.
- Glycerol 3-phosphate + NAD+ <-> Dihydroxyacetone phosphate + H+ + NADH in the cytosol. Glycerol-3-phosphate dehydrogenase (NAD) (EC 1.1.1.94), encoded by BLHYD_RS06525 or BLHYD_RS07625.
- 2-tetradecanoyl-sn-glycerol 3-phosphate + H2O -> Glycerol 3-phosphate + 2 H+ + Tetradecanoate (n-C14:0) in the cytosol. Lysophospholipase L2 (2-acylglycerophosphotidate, n-C14:0) (EC 3.1.1.5), no gene assigned.
- 2-Acyl-sn-glycero-3-phosphoethanolamine (n-C14:0) + ATP + Tetradecanoate (n-C14:0) -> AMP + Phosphatidylethanolamine (ditetradecanoyl, n-C14:0) + Diphosphate in the cytosol. 2-acyl-glycerophospho-ethanolamine acyltransferase (n-C14:0), no gene assigned.
- 2-hexadec-9-enoyl-sn-glycerol 3-phosphate + H2O -> Glycerol 3-phosphate + 2 H+ + Hexadecenoate (n-C16:1) in the cytosol. Lysophospholipase L2 (2-acylglycerophosphotidate, n-C16:1), no gene assigned.
- 2-octadec-11-enoyl-sn-glycerol 3-phosphate + H2O -> Glycerol 3-phosphate + 2 H+ + Octadecenoate (n-C18:1) in the cytosol. Lysophospholipase L2 (2-acylglycerophosphotidate, n-C18:1), no gene assigned.
- 2-Acyl-sn-glycero-3-phosphoethanolamine (n-C18:1) + ATP + Octadecenoate (n-C18:1) -> AMP + Phosphatidylethanolamine (dioctadec-11-enoyl, n-C18:1) + Diphosphate in the cytosol. 2-acyl-glycerophospho-ethanolamine acyltransferase (n-C18:1), no gene assigned.
- H2O + Phosphatidylglycerophosphate (didodecanoyl, n-C12:0) -> Phosphatidylglycerol (didodecanoyl, n-C12:0) + Phosphate in the periplasm. Phosphatidylglycerol phosphate phosphatase (periplasm, n-C14:0) (EC 3.1.3.27), no gene assigned.
- 2 Phosphatidylglycerol (didodecanoyl, n-C12:0) <-> Cardiolipin (tetradodecanoyl, n-C12:0) + Glycerol in the periplasm. Cardiolipin synthase (periplasmic, n-C12:0), encoded by WP_040350931.1.
- Cardiolipin (tetradodecanoyl, n-C12:0) + H2O -> H+ + 1,2-didodecanoyl-sn-glycerol 3-phosphate + Phosphatidylglycerol (didodecanoyl, n-C12:0) in the periplasm. Cardiolipin hydrolase (periplasm, n-C12:0), no gene assigned.
- H2O + 1,2-didodecanoyl-sn-glycerol 3-phosphate -> 1,2-Diacyl-sn-glycerol (didodecanoyl, n-C12:0) + Phosphate in the periplasm. Phosphatidate phosphatase (periplasmic, n-C12:0), no gene assigned.
- H2O + 1,2-didodecanoyl-sn-glycerol 3-phosphate -> 2-dodecanoyl-sn-glycerol 3-phosphate + Dodecanoate (n-C12:0) in the periplasm. Phospholipase A1 (phosphatidate, n-C12:0) (periplasm) (EC 3.1.1.32), no gene assigned.
- 2 Phosphatidylglycerol (ditetradecanoyl, n-C14:0) <-> Cardiolipin (tetratetradecanoyl, n-C14:0) + Glycerol in the periplasm. Cardiolipin synthase (periplasmic, n-C14:0), encoded by WP_040350931.1.
- Cardiolipin (tetratetradecanoyl, n-C14:0) + H2O -> H+ + 1,2-ditetradecanoyl-sn-glycerol 3-phosphate + Phosphatidylglycerol (ditetradecanoyl, n-C14:0) in the periplasm. Cardiolipin hydrolase (periplasm, n-C14:0), no gene assigned.
- H2O + 1,2-ditetradecanoyl-sn-glycerol 3-phosphate -> 1,2-Diacyl-sn-glycerol (ditetradecanoyl, n-C14:0) + Phosphate in the periplasm. Phosphatidate phosphatase (periplasmic, n-C14:0), no gene assigned.
- H2O + 1,2-ditetradecanoyl-sn-glycerol 3-phosphate -> 2-tetradecanoyl-sn-glycerol 3-phosphate + Tetradecanoate (n-C14:0) in the periplasm. Phospholipase A1 (phosphatidate, n-C14:0) (periplasm) (EC 3.1.1.32), no gene assigned.
- 2 Phosphatidylglycerol (ditetradec-7-enoyl, n-C14:1) <-> Cardiolipin (tetratetradec-7-enoyl, n-C14:1) + Glycerol in the periplasm. Cardiolipin synthase (periplasmic, n-C14:1), encoded by WP_040350931.1.
- Cardiolipin (tetratetradec-7-enoyl, n-C14:1) + H2O -> H+ + 1,2-ditetradec-7-enoyl-sn-glycerol 3-phosphate + Phosphatidylglycerol (ditetradec-7-enoyl, n-C14:1) in the periplasm. Cardiolipin hydrolase (periplasm, n-C14:1), no gene assigned.
- H2O + 1,2-ditetradec-7-enoyl-sn-glycerol 3-phosphate -> 1,2-Diacyl-sn-glycerol (ditetradec-7-enoyl, n-C14:1) + Phosphate in the periplasm. Phosphatidate phosphatase (periplasmic, n-C14:1), no gene assigned.
- 2 Phosphatidylglycerol (dihexadecanoyl, n-C16:0) <-> Cardiolipin (tetrahexadecanoyl, n-C16:0) + Glycerol in the periplasm. Cardiolipin synthase (periplasmic, n-C16:0), encoded by WP_040350931.1.
- Cardiolipin (tetrahexadecanoyl, n-C16:0) + H2O -> H+ + 1,2-dihexadecanoyl-sn-glycerol 3-phosphate + Phosphatidylglycerol (dihexadecanoyl, n-C16:0) in the periplasm. Cardiolipin hydrolase (periplasm, n-C16:0), no gene assigned.
- H2O + 1,2-dihexadecanoyl-sn-glycerol 3-phosphate -> 1,2-Diacyl-sn-glycerol (dihexadecanoyl, n-C16:0) + Phosphate in the periplasm. Phosphatidate phosphatase (periplasmic, n-C16:0) (EC 3.1.3.4), no gene assigned.
- H2O + 1,2-dihexadecanoyl-sn-glycerol 3-phosphate -> 1-hexadecanoyl-sn-glycerol 3-phosphate + H+ + Hexadecanoate (n-C16:0) in the periplasm. Phospholipase A2 (phosphatidate, n-C16:0) (periplasm) (EC 3.1.1.4), no gene assigned.
- 1-hexadecanoyl-sn-glycerol 3-phosphate + H2O -> Glycerol 3-phosphate + H+ + Hexadecanoate (n-C16:0) in the periplasm. Lysophospholipase L1 (2-acylglycerophosphotidate, n-C16:0) (periplasm) (EC 3.1.1.5), no gene assigned.
- H2O + Phosphatidylglycerol (dihexadecanoyl, n-C16:0) -> 2-Acyl-sn-glycero-3-phosphoglycerol (n-C16:0) + H+ + Hexadecanoate (n-C16:0) in the periplasm. Phospholipase A1 (phosphatidylglycerol, n-C16:0) (periplasm), no gene assigned.
- 2 Phosphatidylglycerol (dihexadec-9-enoyl, n-C16:1) <-> Cardiolipin (tetrahexadec-9-enoyl, n-C16:1) + Glycerol in the periplasm. Cardiolipin synthase (periplasmic, n-C16:1), encoded by WP_040350931.1.
- Cardiolipin (tetrahexadec-9-enoyl, n-C16:1) + H2O -> H+ + 1,2-dihexadec-9-enoyl-sn-glycerol 3-phosphate + Phosphatidylglycerol (dihexadec-9-enoyl, n-C16:1) in the periplasm. Cardiolipin hydrolase (periplasm, n-C16:1), no gene assigned.
- H2O + 1,2-dihexadec-9-enoyl-sn-glycerol 3-phosphate -> 1,2-Diacyl-sn-glycerol (dihexadec-9-enoyl, n-C16:1) + Phosphate in the periplasm. Phosphatidate phosphatase (periplasmic, n-C16:1), no gene assigned.
- H2O + 1,2-dihexadec-9-enoyl-sn-glycerol 3-phosphate -> 2-hexadec-9-enoyl-sn-glycerol 3-phosphate + Hexadecenoate (n-C16:1) in the periplasm. Phospholipase A1 (phosphatidate, n-C16:1) (periplasm), no gene assigned.
- 2 Phosphatidylglycerol (dioctadecanoyl, n-C18:0) <-> Cardiolipin (tetraoctadecanoyl, n-C18:0) + Glycerol in the periplasm. Cardiolipin synthase (periplasmic, n-C18:0), encoded by WP_040350931.1.
- Cardiolipin (tetraoctadecanoyl, n-C18:0) + H2O -> H+ + 1,2-dioctadecanoyl-sn-glycerol 3-phosphate + Phosphatidylglycerol (dioctadecanoyl, n-C18:0) in the periplasm. Cardiolipin hydrolase (periplasm, n-C18:0), no gene assigned.
- H2O + 1,2-dioctadecanoyl-sn-glycerol 3-phosphate -> 1,2-Diacyl-sn-glycerol (dioctadecanoyl, n-C18:0) + Phosphate in the periplasm. Phosphatidate phosphatase (periplasmic, n-C18:0), no gene assigned.
- H2O + 1,2-dioctadecanoyl-sn-glycerol 3-phosphate -> 1-octadecanoyl-sn-glycerol 3-phosphate + H+ + Octadecanoate (n-C18:0) in the periplasm. Phospholipase A2 (phosphatidate, n-C18:0) (periplasm) (EC 3.1.1.4), no gene assigned.
- 1-octadecanoyl-sn-glycerol 3-phosphate + H2O -> Glycerol 3-phosphate + H+ + Octadecanoate (n-C18:0) in the periplasm. Lysophospholipase L1 (2-acylglycerophosphotidate, n-C18:0) (periplasm) (EC 3.1.1.5), no gene assigned.
- 2 Phosphatidylglycerol (dioctadec-11-enoyl, n-C18:1) <-> Cardiolipin (tetraoctadec-11-enoyl, n-C18:1) + Glycerol in the periplasm. Cardiolipin synthase (periplasmic, n-C18:1), encoded by WP_040350931.1.
- Cardiolipin (tetraoctadec-11-enoyl, n-C18:1) + H2O -> H+ + 1,2-dioctadec-11-enoyl-sn-glycerol 3-phosphate + Phosphatidylglycerol (dioctadec-11-enoyl, n-C18:1) in the periplasm. Cardiolipin hydrolase (periplasm, n-C18:1), no gene assigned.
- H2O + 1,2-dioctadec-11-enoyl-sn-glycerol 3-phosphate -> 2-octadec-11-enoyl-sn-glycerol 3-phosphate + Octadecenoate (n-C18:1) in the periplasm. Phospholipase A1 (phosphatidate, n-C18:1) (periplasm), no gene assigned.
- H2O + Phosphatidylglycerophosphate (ditetradecanoyl, n-C14:0) -> Phosphatidylglycerol (ditetradecanoyl, n-C14:0) + Phosphate in the periplasm. Phosphatidylglycerol phosphate phosphatase (periplasm, n-C14:0), no gene assigned.
- H2O + Phosphatidylglycerophosphate (ditetradec-7-enoyl, n-C14:1) -> Phosphatidylglycerol (ditetradec-7-enoyl, n-C14:1) + Phosphate in the periplasm. Phosphatidylglycerol phosphate phosphatase (periplasm, n-C14:1), no gene assigned.
- H2O + Phosphatidylglycerophosphate (dihexadecanoyl, n-C16:0) -> Phosphatidylglycerol (dihexadecanoyl, n-C16:0) + Phosphate in the periplasm. Phosphatidylglycerol phosphate phosphatase (periplasm, n-C16:0) (EC 3.1.3.27), no gene assigned.
- H2O + Phosphatidylglycerophosphate (dihexadec-9-enoyl, n-C16:1) -> Phosphatidylglycerol (dihexadec-9-enoyl, n-C16:1) + Phosphate in the periplasm. Phosphatidylglycerol phosphate phosphatase (periplasm, n-C16:1) (EC 3.1.3.27), no gene assigned.
- H2O + Phosphatidylglycerophosphate (dioctadecanoyl, n-C18:0) -> Phosphatidylglycerol (dioctadecanoyl, n-C18:0) + Phosphate in the periplasm. Phosphatidylglycerol phosphate phosphatase (periplasm, n-C18:0) (EC 3.1.3.27), no gene assigned.
- H2O + Phosphatidylglycerophosphate (dioctadec-11-enoyl, n-C18:1) -> Phosphatidylglycerol (dioctadec-11-enoyl, n-C18:1) + Phosphate in the periplasm. Phosphatidylglycerol phosphate phosphatase (periplasm, n-C18:1) (EC 3.1.3.27), no gene assigned.
- H2O + Phosphatidylethanolamine (didodecanoyl, n-C12:0) -> 2-Acyl-sn-glycero-3-phosphoethanolamine (n-C12:0) + Dodecanoate (n-C12:0) + H+ in the periplasm. Phospholipase A1 (phosphatidylethanolamine, n-C12:0) (periplasm), no gene assigned.
- H2O + Phosphatidylethanolamine (ditetradecanoyl, n-C14:0) -> 2-Acyl-sn-glycero-3-phosphoethanolamine (n-C14:0) + H+ + Tetradecanoate (n-C14:0) in the periplasm. Phospholipase A1 (phosphatidylethanolamine, n-C14:0) (periplasm), no gene assigned.
- H2O + Phosphatidylethanolamine (ditetradec-7-enoyl, n-C14:1) -> 2-Acyl-sn-glycero-3-phosphoethanolamine (n-C14:1) + H+ + Tetradecenoate (n-C14:1) in the periplasm. Phospholipase A1 (phosphatidylethanolamine, n-C14:1) (periplasm), no gene assigned.
- H2O + Phosphatidylethanolamine (dihexadecanoyl, n-C16:0) -> 2-Acyl-sn-glycero-3-phosphoethanolamine (n-C16:0) + H+ + Hexadecanoate (n-C16:0) in the periplasm. Phospholipase A1 (phosphatidylethanolamine, n-C16:0) (periplasm) (EC 3.1.1.32), no gene assigned.
- H2O + Phosphatidylethanolamine (dioctadecanoyl, n-C18:0) -> 2-Acyl-sn-glycero-3-phosphoethanolamine (n-C18:0) + H+ + Octadecanoate (n-C18:0) in the periplasm. Phospholipase A1 (phosphatidylethanolamine, n-C18:0) (periplasm) (EC 3.1.1.32), no gene assigned.
- H2O + Phosphatidylethanolamine (dioctadec-11-enoyl, n-C18:1) -> 2-Acyl-sn-glycero-3-phosphoethanolamine (n-C18:1) + H+ + Octadecenoate (n-C18:1) in the periplasm. Phospholipase A1 (phosphatidylethanolamine, n-C18:1) (periplasm), no gene assigned.

Genes: BLHYD_RS16895, WP_040350931.1, BLHYD_RS05820, BLHYD_RS06750, BLHYD_RS11695, plsX, BLHYD_RS06525, BLHYD_RS07625, pgsA

Subsystem: Glycerophospholipid metabolism